1224745.3.PATRIC.KEGGprot.bhi (csbl/cdifficile_diet_interactions): Monoterpenoid biosynthesis
Organism: an organism or community that the file does not name
4 reactions and 1 gene.
The model file names no subsystems; reactions are grouped by the subsystem or pathway that their identifiers have in BiGG, VMH, KEGG or MetaCyc, so a group may be only a fragment of its pathway.

1. (-)-Limonene,NADPH:oxygen oxidoreductase (6-hydroxylating), EC 1.14.13.48
   Limonene + NADPH + O2 + H+ -> (-)-trans-Carveol + H2O + NADP  (cytosol)
   Genes: ag:AAC25032

2. Carveol Dehydrogenase, EC 1.1.1.243
   NADP + (-)-trans-Carveol <-> Carvol + NADPH + H+  (cytosol)
   Genes: ag:AAC25032

3. (-)-Limonene,NADPH:oxygen oxidoreductase (7-hydroxylating), EC 1.14.13.49
   NADPH + O2 + H+ + Limonene -> Perillyl alcohol + H2O + NADP  (cytosol)
   Genes: ag:AAC25032

4. Geranyl-Diphosphate Diphosphate-Lyase [Cyclizing, (-)-Endo-Fenchol-Forming], EC 4.2.3.10
   H2O + Geranyldiphosphate <-> Fenchyl alcohol + PPi + H+  (cytosol)